Valine, leucine, and isoleucine metabolism in Enterococcus faecalis 7330948 5
Subsystem of AGORA2 Enterococcus faecalis 7330948 5, a genome-scale metabolic model of Enterococcus faecalis 7330948 5, version 2.01. It holds 16 reactions and 8 genes.

1. (S)-2-methylbutanoyl-CoA:enzyme N6-(dihydrolipoyl)lysine S-(2-methylbutanoyl)transferase, EC 2.3.1.168
   2-methylbutanoyl-CoA(4-) + dihydrolipoamide <-> S-(2-Methylbutanoyl)-dihydrolipoamide + CoA  (cytosol)
   Genes: QA3_RS06165
   MetaNetX MNXR80058

2. 3-methylbutanoyl-CoA:enzyme N6-(dihydrolipoyl)lysine, EC 2.3.1.168
   dihydrolipoamide + Isovaleryl-CoA <-> S-(2-Methylbutanoyl)-dihydrolipoamide + CoA  (cytosol)
   Genes: QA3_RS06165
   MetaNetX MNXR80105

3. LPAMMBT2, EC 1.2.4.4
   2-Methyl-1-hydroxybutyl-TPP + lipoamide <-> S-(2-Methylbutanoyl)-dihydrolipoamide + Thiamine diphosphate  (cytosol)
   Genes: QA3_RS06170 and QA3_RS06175
   MetaNetX MNXR80309

4. Branched-chain alpha-keto acid dehydrogenase, E1 component, beta subunit (EC 1.2.4.4)
   3-methyl-2-oxobutanoate + H+ + Thiamine diphosphate -> 2-Methyl-1-hydroxypropyl-TPP + CO2  (cytosol)
   Genes: QA3_RS06170 and QA3_RS06175
   MetaNetX MNXR75110

5. LPAMMPT, EC 1.2.4.4
   2-Methyl-1-hydroxypropyl-TPP + lipoamide <-> S-(2-Methylpropanoyl)-dihydrolipoamide + Thiamine diphosphate  (cytosol)
   Genes: QA3_RS06175 and QA3_RS06170
   MetaNetX MNXR80306

6. 2-methylpropanoyl-coa[c]:enzyme N6-(dihydrolipoyl)lysine, EC 2.3.1.168
   dihydrolipoamide + isobutyryl-CoA(4-) <-> S-(2-Methylpropanoyl)-dihydrolipoamide + CoA  (cytosol)
   Genes: QA3_RS06165
   MetaNetX MNXR79575

7. 3 methyl 2 oxopentanoate decarboxylase, EC 1.2.4.4
   3-methyl-2-oxopentanoate + H+ + Thiamine diphosphate -> 2-Methyl-1-hydroxybutyl-TPP + CO2  (cytosol)
   Genes: QA3_RS06170 and QA3_RS06175
   MetaNetX MNXR80308

8. 4-methyl-2-oxopentanoate decarboxylase, EC 1.2.4.4
   4-methyl-2-oxopentanoate + H+ + Thiamine diphosphate -> 3-Methyl-1-hydroxybutyl-TPP + CO2  (cytosol)
   Genes: QA3_RS06175 and QA3_RS06170
   MetaNetX MNXR75112

9. LPAMMBT, EC 1.2.4.4
   3-Methyl-1-hydroxybutyl-TPP + lipoamide <-> S-(3-Methylbutanoyl)-dihydrolipoamide + Thiamine diphosphate  (cytosol)
   Genes: QA3_RS06175 and QA3_RS06170
   MetaNetX MNXR80307

10. pyruvatethiamin diphosphate acetaldehydetransferase, EC 2.2.1.6
   H+ + Pyruvate + Thiamine diphosphate -> CO2 + Hydroxy ethyl Thiamin diphosphate  (cytosol)
   Genes: QA3_RS04180 or (QA3_RS04885 and QA3_RS04880)
   MetaNetX MNXR73600

11. Lipoamide synthase, EC 1.2.4.1
   S-Acetyldihydrolipoamide + Thiamine diphosphate -> Hydroxy ethyl Thiamin diphosphate + lipoamide  (cytosol)
   Genes: QA3_RS04885 and QA3_RS04880
   MetaNetX MNXR79609

12. Isoleucine Transaminase, EC 2.6.1.42
   2-Oxoglutarate + L-isoleucine <-> 3-methyl-2-oxopentanoate + L-glutamate  (cytosol)
   Genes: 1151204.3.678_18.peg
   Rhea 24804; KEGG R02199; MetaNetX MNXR96228

13. Leucine Transaminase, EC 2.6.1.42, 2.6.1.6, 2.6.1.67
   2-Oxoglutarate + L-leucine <-> 4-methyl-2-oxopentanoate + L-glutamate  (cytosol)
   Genes: 1151204.3.678_18.peg
   Rhea 18324; KEGG R01090; MetaNetX MNXR96229

14. Valine Transaminase, EC 2.6.1.42, 2.6.1.6
   2-Oxoglutarate + L-valine <-> 3-methyl-2-oxobutanoate + L-glutamate  (cytosol)
   Genes: 1151204.3.678_18.peg
   KEGG R01214; MetaNetX MNXR96230

15. methylmalonate-semialdehyde dehydrogenase, EC 1.2.1.27
   2-methyl-3-oxopropanoate + CoA + NAD+ -> CO2 + NADH + Propanoyl-CoA  (cytosol)
   Genes: QA3_RS08360
   MetaNetX MNXR3609

16. methylmalonate-semialdehyde dehydrogenase (malonic semialdehyde), EC 1.2.1.27
   CoA + 3-oxopropanoate + NAD+ -> Acetyl-CoA + CO2 + NADH  (cytosol)
   Genes: QA3_RS08360
   MetaNetX MNXR3607

Genes: QA3_RS06165, QA3_RS06170, QA3_RS06175, QA3_RS04180, QA3_RS04885, QA3_RS04880, 1151204.3.678_18.peg, QA3_RS08360